One subsystem of iCY1106 (Fxe/biomodels), a genome-scale metabolic model of an organism or community that the file does not name: 9 reactions and 10 genes.

1. 3-methyl-2-oxobutanoate hydroxymethyltransferase, EC 2.1.2.11
   H2O + 5,10-methylenetetrahydrofolate + (r)-2-oxoisovalerate → tetrahydrofolate + 2-dehydropantoate  (mitochondrion)
   Genes: MA-334-374

2. 2-dehydropantoate 2-reductase, EC 1.1.1.169
   NADPH + H+ + 2-dehydropantoate → NADP+ + (r)-pantoate  (mitochondrion)
   Genes: (MA-120-148) or (MA-139-118)

3. type II pantothenateKinase, EC 2.7.1.33
   adenosine 5'-triphosphate + (r)-pantothenate → H+ + adenosine 5'-diphosphate + d-4'-phosphopantothenate  (cytoplasm)
   Genes: MA-067-280

4. phosphopantothenate-cysteine ligase, EC 6.3.2.5
   l-cysteine + CTP C9H12N3O14P3 + d-4'-phosphopantothenate → H+ + diphosphate + cytidine-5'-monophosphate + (r)-4'-phosphopantothenoyl-l-cysteine  (cytoplasm)
   Genes: MA-173-186

5. phosphopantothenoylcysteine decarboxylase, EC 4.1.1.36
   H+ + (r)-4'-phosphopantothenoyl-l-cysteine → CO2 + 4'-phosphopantetheine  (cytoplasm)
   Genes: MA-090-234

6. phosphopantetheine adenylyltransferase, EC 2.7.7.3
   adenosine 5'-triphosphate + H+ + 4'-phosphopantetheine → diphosphate + dephospho-CoA  (cytoplasm)
   Genes: MA-320-21

7. Dephospho-CoA kinase, EC 2.7.1.24
   adenosine 5'-triphosphate + dephospho-CoA → H+ + adenosine 5'-diphosphate + CoA  (cytoplasm)
   Genes: MA-184-535

8. holo-[acyl-carrier protein] synthase; 4-phosphopantetheinyl transferase, EC 2.7.8.7, 2.7.8.-
   H2O + CoA + Apo-[acyl-carrier-protein] → H+ + adenosine 3',5'-bisphosphate + acyl-carrier protein  (cytoplasm)
   Genes: (MA-184-134) or (MA-112-31)

9. [Acyl-carrier-protein] 4-pantetheine-phosphohydrolase, EC 3.1.4.14
   acyl-carrier protein → 4'-phosphopantetheine + Apo-[acyl-carrier-protein]  (cytoplasm)

Subsystem: Metabolism of Cofactors and Vitamins:Pantothenate and CoA biosynthesis